Fructose and mannose metabolism in Bacillus sp. 1NLA3E
Subsystem of KBase model GCF_000242895.2, a genome-scale metabolic model of Bacillus sp. 1NLA3E. It holds 3 reactions and 4 genes.
The model file names no subsystems; reactions are grouped by the subsystem or pathway that their identifiers have in BiGG, VMH, KEGG or MetaCyc, so a group may be only a fragment of its pathway.

- ATP + D-fructose-1-phosphate <=> ADP + H+ + D-fructose-1,6-bisphosphate in the cytosol. ATP:D-fructose-1-phosphate 6-phosphotransferase (EC 2.7.1.56), encoded by B1NLA3E_RS07260.
- D-fructose-1-phosphate <=> Glycerone-phosphate + D-Glyceraldehyde in the cytosol. D-Fructose 1-phosphate D-glyceraldehyde-3-phosphate-lyase (EC 4.1.2.13), encoded by B1NLA3E_RS22410 and B1NLA3E_RS22205.
- D-mannose-6-phosphate <=> D-Mannose1-phosphate in the cytosol. D-Mannose 6-phosphate 1,6-phosphomutase (EC 5.4.2.8), encoded by B1NLA3E_RS04090.